One subsystem of NT5001 (franciscozorrilla/melanie_screen_GEMs), a genome-scale metabolic model of an organism or community that the file does not name: 125 reactions and 42 genes.
The model file names no subsystems; reactions are grouped by the subsystem or pathway that their identifiers have in BiGG, VMH, KEGG or MetaCyc, so a group may be only a fragment of its pathway.

1. 3-oxoacyl-[acyl-carrier-protein] reductase (n-C4:0), EC 1.1.1.100
   Acetoacetyl-ACP + H+ + NADPH <=> (3R)-3-Hydroxyacyl-[acyl-carrier protein] + NADP+  (cytosol)
   Genes: NZ_AP025240_1_2179 or NZ_AP025240_1_438

2. 3-hydroxyacyl-[acyl-carrier-protein] dehydratase (n-C4:0), EC 4.2.1.58
   (3R)-3-Hydroxyacyl-[acyl-carrier protein] => But-2-enoyl-[acyl-carrier protein] + H2O  (cytosol)

3. Enoyl-[acyl-carrier-protein] reductase (NADH) (n-C4:0), EC 2.3.1.-
   But-2-enoyl-[acyl-carrier protein] + H+ + NADH => Butyryl-ACP (n-C4:0ACP) + NAD+  (cytosol)
   Genes: NZ_AP025240_1_1977 or NZ_AP025240_1_2791

4. 3-oxoacyl-[acyl-carrier-protein] synthase (n-C6:0), EC 2.3.1.86
   Butyryl-ACP (n-C4:0ACP) + H+ + Malonyl-[acyl-carrier protein] => 3-Oxohexanoyl-[acyl-carrier protein] + Acyl carrier protein + CO2  (cytosol)
   Genes: NZ_AP025240_1_1107 or NZ_AP025240_1_1113 or NZ_AP025240_1_1115 or NZ_AP025240_1_1148 or NZ_AP025240_1_504

5. 3-oxoacyl-[acyl-carrier-protein] reductase (n-C6:0), EC 2.3.1.86
   3-Oxohexanoyl-[acyl-carrier protein] + H+ + NADPH <=> (R)-3-Hydroxyhexanoyl-[acyl-carrier protein] + NADP+  (cytosol)
   Genes: NZ_AP025240_1_2179 or NZ_AP025240_1_438

6. 3-hydroxyacyl-[acyl-carrier-protein] dehydratase (n-C6:0), EC 4.2.1.59
   (R)-3-Hydroxyhexanoyl-[acyl-carrier protein] => H2O + Trans-Hex-2-enoyl-[acyl-carrier protein]  (cytosol)

7. Enoyl-[acyl-carrier-protein] reductase (NADH) (n-C6:0), EC 2.3.1.-
   H+ + NADH + Trans-Hex-2-enoyl-[acyl-carrier protein] => Hexanoyl-ACP (n-C6:0ACP) + NAD+  (cytosol)
   Genes: NZ_AP025240_1_1977 or NZ_AP025240_1_2791

8. 3-oxoacyl-[acyl-carrier-protein] synthase (n-C8:0), EC 2.3.1.86
   H+ + Hexanoyl-ACP (n-C6:0ACP) + Malonyl-[acyl-carrier protein] => 3-Oxooctanoyl-[acyl-carrier protein] + Acyl carrier protein + CO2  (cytosol)
   Genes: NZ_AP025240_1_1107 or NZ_AP025240_1_1113 or NZ_AP025240_1_1115 or NZ_AP025240_1_1148 or NZ_AP025240_1_504

9. 3-oxoacyl-[acyl-carrier-protein] reductase (n-C8:0), EC 2.3.1.86
   3-Oxooctanoyl-[acyl-carrier protein] + H+ + NADPH <=> (R)-3-Hydroxyoctanoyl-[acyl-carrier protein] + NADP+  (cytosol)
   Genes: NZ_AP025240_1_2179 or NZ_AP025240_1_438

10. 3-hydroxyacyl-[acyl-carrier-protein] dehydratase (n-C8:0), EC 4.2.1.59
   (R)-3-Hydroxyoctanoyl-[acyl-carrier protein] => H2O + Trans-Oct-2-enoyl-[acyl-carrier protein]  (cytosol)

11. Enoyl-[acyl-carrier-protein] reductase (NADH) (n-C8:0), EC 2.3.1.-
   H+ + NADH + Trans-Oct-2-enoyl-[acyl-carrier protein] => NAD+ + Octanoyl-ACP (n-C8:0ACP)  (cytosol)
   Genes: NZ_AP025240_1_1977 or NZ_AP025240_1_2791

12. 3-oxoacyl-[acyl-carrier-protein] synthase (n-C10:0), EC 2.3.1.86
   H+ + Malonyl-[acyl-carrier protein] + Octanoyl-ACP (n-C8:0ACP) => 3-Oxodecanoyl-[acyl-carrier protein] + Acyl carrier protein + CO2  (cytosol)
   Genes: NZ_AP025240_1_1107 or NZ_AP025240_1_1113 or NZ_AP025240_1_1115 or NZ_AP025240_1_1148 or NZ_AP025240_1_504

13. 3-oxoacyl-[acyl-carrier-protein] reductase (n-C10:0), EC 2.3.1.86
   3-Oxodecanoyl-[acyl-carrier protein] + H+ + NADPH <=> (R)-3-Hydroxydecanoyl-[acyl-carrier protein] + NADP+  (cytosol)
   Genes: NZ_AP025240_1_2179 or NZ_AP025240_1_438

14. 3-hydroxyacyl-[acyl-carrier-protein] dehydratase (n-C10:0), EC 4.2.1.59
   (R)-3-Hydroxydecanoyl-[acyl-carrier protein] => H2O + Trans-Dec-2-enoyl-[acyl-carrier protein]  (cytosol)

15. Enoyl-[acyl-carrier-protein] reductase (NADH) (n-C10:0), EC 2.3.1.-
   H+ + NADH + Trans-Dec-2-enoyl-[acyl-carrier protein] => Decanoyl-ACP (n-C10:0ACP) + NAD+  (cytosol)
   Genes: NZ_AP025240_1_1977 or NZ_AP025240_1_2791

16. 3-oxoacyl-[acyl-carrier-protein] synthase (n-C12:0), EC 2.3.1.86
   Decanoyl-ACP (n-C10:0ACP) + H+ + Malonyl-[acyl-carrier protein] => 3-Oxododecanoyl-[acyl-carrier protein] + Acyl carrier protein + CO2  (cytosol)
   Genes: NZ_AP025240_1_1107 or NZ_AP025240_1_1113 or NZ_AP025240_1_1115 or NZ_AP025240_1_1148 or NZ_AP025240_1_504

17. 3-oxoacyl-[acyl-carrier-protein] reductase (n-C12:0), EC 2.3.1.86
   3-Oxododecanoyl-[acyl-carrier protein] + H+ + NADPH <=> (R)-3-Hydroxydodecanoyl-[acyl-carrier protein] + NADP+  (cytosol)
   Genes: NZ_AP025240_1_2179 or NZ_AP025240_1_438

18. 3-hydroxyacyl-[acyl-carrier-protein] dehydratase (n-C12:0), EC 4.2.1.59
   (R)-3-Hydroxydodecanoyl-[acyl-carrier protein] => H2O + Trans-Dodec-2-enoyl-[acyl-carrier protein]  (cytosol)

19. Enoyl-[acyl-carrier-protein] reductase (NADH) (n-C12:0), EC 2.3.1.-
   H+ + NADH + Trans-Dodec-2-enoyl-[acyl-carrier protein] => Dodecanoyl-ACP (n-C12:0ACP) + NAD+  (cytosol)
   Genes: NZ_AP025240_1_1977 or NZ_AP025240_1_2791

20. 3-oxoacyl-[acyl-carrier-protein] synthase (n-C14:0), EC 2.3.1.86
   Dodecanoyl-ACP (n-C12:0ACP) + H+ + Malonyl-[acyl-carrier protein] => 3-Oxotetradecanoyl-[acyl-carrier protein] + Acyl carrier protein + CO2  (cytosol)
   Genes: NZ_AP025240_1_1107 or NZ_AP025240_1_1113 or NZ_AP025240_1_1115 or NZ_AP025240_1_1148 or NZ_AP025240_1_504

21. 3-oxoacyl-[acyl-carrier-protein] reductase (n-C14:0), EC 2.3.1.86
   3-Oxotetradecanoyl-[acyl-carrier protein] + H+ + NADPH <=> (R)-3-Hydroxytetradecanoyl-[acyl-carrier protein] + NADP+  (cytosol)
   Genes: NZ_AP025240_1_2179 or NZ_AP025240_1_438

22. 3-hydroxyacyl-[acyl-carrier-protein] dehydratase (n-C14:0), EC 4.2.1.59
   (R)-3-Hydroxytetradecanoyl-[acyl-carrier protein] => H2O + Trans-Tetradec-2-enoyl-[acyl-carrier protein]  (cytosol)

23. Enoyl-[acyl-carrier-protein] reductase (NADH) (n-C14:0), EC 2.3.1.-
   H+ + NADH + Trans-Tetradec-2-enoyl-[acyl-carrier protein] => Myristoyl-ACP (n-C14:0ACP) + NAD+  (cytosol)
   Genes: NZ_AP025240_1_1977 or NZ_AP025240_1_2791

24. 3-oxoacyl-[acyl-carrier-protein] synthase (n-C16:0), EC 2.3.1.86
   H+ + Malonyl-[acyl-carrier protein] + Myristoyl-ACP (n-C14:0ACP) => 3-Oxohexadecanoyl-[acyl-carrier protein] + Acyl carrier protein + CO2  (cytosol)
   Genes: NZ_AP025240_1_1107 or NZ_AP025240_1_1113 or NZ_AP025240_1_1115 or NZ_AP025240_1_1148 or NZ_AP025240_1_504

25. 3-oxoacyl-[acyl-carrier-protein] reductase (n-C16:0), EC 2.3.1.86
   3-Oxohexadecanoyl-[acyl-carrier protein] + H+ + NADPH <=> R-3-hydroxypalmitoyl-[acyl-carrier protein] + NADP+  (cytosol)
   Genes: NZ_AP025240_1_2179 or NZ_AP025240_1_438

26. 3-hydroxyacyl-[acyl-carrier-protein] dehydratase (n-C16:0), EC 4.2.1.59
   R-3-hydroxypalmitoyl-[acyl-carrier protein] => H2O + Trans-Hexadec-2-enoyl-[acyl-carrier protein]  (cytosol)

27. Enoyl-[acyl-carrier-protein] reductase (NADH) (n-C16:0), EC 1.3.1.9
   H+ + NADH + Trans-Hexadec-2-enoyl-[acyl-carrier protein] => NAD+ + Palmitoyl-ACP (n-C16:0ACP)  (cytosol)
   Genes: NZ_AP025240_1_1977 or NZ_AP025240_1_2791

28. 3-oxoacyl-[acyl-carrier-protein] synthase (n-C18:0), EC 2.3.1.41
   H+ + Malonyl-[acyl-carrier protein] + Palmitoyl-ACP (n-C16:0ACP) => 3-Oxooctadecanoyl-[acyl-carrier protein] + Acyl carrier protein + CO2  (cytosol)
   Genes: NZ_AP025240_1_1107 or NZ_AP025240_1_1113 or NZ_AP025240_1_1115 or NZ_AP025240_1_1148 or NZ_AP025240_1_504

29. 3-oxoacyl-[acyl-carrier-protein] reductase (n-C18:0), EC 1.1.1.100
   3-Oxooctadecanoyl-[acyl-carrier protein] + H+ + NADPH <=> (R)-3-Hydroxyoctadecanoyl-[acyl-carrier protein] + NADP+  (cytosol)
   Genes: NZ_AP025240_1_2179 or NZ_AP025240_1_438

30. 3-hydroxyacyl-[acyl-carrier-protein] dehydratase (n-C18:0), EC 4.2.1.61
   (R)-3-Hydroxyoctadecanoyl-[acyl-carrier protein] => H2O + Trans-octadec-2-enoyl-[acyl-carrier protein]  (cytosol)

31. Enoyl-[acyl-carrier-protein] reductase (NADH) (n-C18:0), EC 1.3.1.9
   H+ + NADH + Trans-octadec-2-enoyl-[acyl-carrier protein] => NAD+ + Octadecanoyl-ACP (n-C18:0ACP)  (cytosol)
   Genes: NZ_AP025240_1_1977 or NZ_AP025240_1_2791

32. Enoyl-[acyl-carrier-protein] reductase (NADPH) (n-C18:0), EC 1.3.1.10
   H+ + NADPH + Trans-octadec-2-enoyl-[acyl-carrier protein] => NADP+ + Octadecanoyl-ACP (n-C18:0ACP)  (cytosol)
   Genes: NZ_AP025240_1_1977

33. Acyl-[acyl-carrier-protein] synthetase (n-C14:0), EC 6.2.1.20
   Acyl carrier protein + ATP + Tetradecanoate (n-C14:0) => AMP + Myristoyl-ACP (n-C14:0ACP) + Diphosphate  (cytosol)
   Genes: NZ_AP025240_1_1149

34. Acyl-[acyl-carrier-protein] synthetase  (n-C14:1), EC 6.2.1.20
   Acyl carrier protein + ATP + Tetradecenoate (n-C14:1) => AMP + Diphosphate + Cis-tetradec-7-enoyl-[acyl-carrier protein] (n-C14:1)  (cytosol)
   Genes: NZ_AP025240_1_1149

35. 3-oxoacyl-[acyl-carrier-protein] synthase (n-C16:1), EC 2.3.1.41
   H+ + Malonyl-[acyl-carrier protein] + Cis-tetradec-7-enoyl-[acyl-carrier protein] (n-C14:1) => 3-oxo-cis-palm-9-eoyl-[acyl-carrier protein] + Acyl carrier protein + CO2  (cytosol)
   Genes: NZ_AP025240_1_1107 or NZ_AP025240_1_1113 or NZ_AP025240_1_1115 or NZ_AP025240_1_1148 or NZ_AP025240_1_504

36. 3-oxoacyl-[acyl-carrier-protein] reductase (n-C16:1), EC 1.1.1.100
   3-oxo-cis-palm-9-eoyl-[acyl-carrier protein] + H+ + NADPH => (R)-3-hydroxy-cis-palm-9-eoyl-[acyl-carrier protein] + NADP+  (cytosol)
   Genes: NZ_AP025240_1_2179 or NZ_AP025240_1_438

37. 3-hydroxyacyl-[acyl-carrier-protein] dehydratase (n-C16:1), EC 4.2.1.61
   (R)-3-hydroxy-cis-palm-9-eoyl-[acyl-carrier protein] => H2O + Trans-3-cis-9-palmitoleoyl-[acyl-carrier protein]  (cytosol)

38. Enoyl-[acyl-carrier-protein] reductase (NADH) (n-C16:1), EC 1.3.1.9
   H+ + NADH + Trans-3-cis-9-palmitoleoyl-[acyl-carrier protein] => Cis-hexadec-9-enoyl-[acyl-carrier protein] (n-C16:1) + NAD+  (cytosol)
   Genes: NZ_AP025240_1_1977 or NZ_AP025240_1_2791

39. 3-oxoacyl-[acyl-carrier-protein] synthase (n-C18:1), EC 2.3.1.179
   H+ + Cis-hexadec-9-enoyl-[acyl-carrier protein] (n-C16:1) + Malonyl-[acyl-carrier protein] => 3-oxo-cis-vacc-11-enoyl-[acyl-carrier protein] + Acyl carrier protein + CO2  (cytosol)
   Genes: NZ_AP025240_1_1107 or NZ_AP025240_1_1113 or NZ_AP025240_1_1115 or NZ_AP025240_1_1148 or NZ_AP025240_1_504

40. 3-oxoacyl-[acyl-carrier-protein] reductase (n-C18:1), EC 1.1.1.100
   3-oxo-cis-vacc-11-enoyl-[acyl-carrier protein] + H+ + NADPH => (R)-3-hydroxy-cis-vacc-11-enoyl-[acyl-carrier protein] + NADP+  (cytosol)
   Genes: NZ_AP025240_1_2179 or NZ_AP025240_1_438

41. 3-hydroxyacyl-[acyl-carrier-protein] dehydratase (n-C18:1), EC 4.2.1.61
   (R)-3-hydroxy-cis-vacc-11-enoyl-[acyl-carrier protein] => H2O + Trans-3-cis-11-vacceoyl-[acyl-carrier protein]  (cytosol)

42. Enoyl-[acyl-carrier-protein] reductase (NADH) (n-C18:1), EC 1.3.1.9
   H+ + NADH + Trans-3-cis-11-vacceoyl-[acyl-carrier protein] => NAD+ + Cis-octadec-11-enoyl-[acyl-carrier protein] (n-C18:1)  (cytosol)
   Genes: NZ_AP025240_1_1977 or NZ_AP025240_1_2791

43. Enoyl-[acyl-carrier-protein] reductase (NADPH) (n-C18:1), EC 1.3.1.10
   H+ + NADPH + Trans-3-cis-11-vacceoyl-[acyl-carrier protein] => NADP+ + Cis-octadec-11-enoyl-[acyl-carrier protein] (n-C18:1)  (cytosol)
   Genes: NZ_AP025240_1_1977

44. Acyl-[acyl-carrier-protein] synthetase  (n-C16:0), EC 6.2.1.20
   Acyl carrier protein + ATP + Hexadecanoate (n-C16:0) => AMP + Palmitoyl-ACP (n-C16:0ACP) + Diphosphate  (cytosol)
   Genes: NZ_AP025240_1_1149

45. Acyl-[acyl-carrier-protein] synthetase  (n-C16:1)
   Acyl carrier protein + ATP + Hexadecenoate (n-C16:1) => AMP + Cis-hexadec-9-enoyl-[acyl-carrier protein] (n-C16:1) + Diphosphate  (cytosol)
   Genes: NZ_AP025240_1_1149

46. Acyl-[acyl-carrier-protein] synthetase  (n-C18:1)
   Acyl carrier protein + ATP + Octadecenoate (n-C18:1) => AMP + Cis-octadec-11-enoyl-[acyl-carrier protein] (n-C18:1) + Diphosphate  (cytosol)
   Genes: NZ_AP025240_1_1149

47. Acyl-[acyl-carrier-protein] synthetase  (n-C18:0), EC 6.2.1.20
   Acyl carrier protein + ATP + Octadecanoate (n-C18:0) => AMP + Octadecanoyl-ACP (n-C18:0ACP) + Diphosphate  (cytosol)
   Genes: NZ_AP025240_1_1149

48. Acyl-[acyl-carrier-protein] synthetase  (n-C12:0), EC 6.2.1.
   Acyl carrier protein + ATP + Dodecanoate (n-C12:0) => AMP + Dodecanoyl-ACP (n-C12:0ACP) + Diphosphate  (cytosol)
   Genes: NZ_AP025240_1_1149

49. Acyl-[acyl-carrier-protein] synthetase  (n-C10:0), EC 6.2.1.20
   Acyl carrier protein + ATP + Decanoate (n-C10:0) => AMP + Decanoyl-ACP (n-C10:0ACP) + Diphosphate  (cytosol)
   Genes: NZ_AP025240_1_1149

50. Acyl-[acyl-carrier-protein] synthetase  (n-C8:0), EC 6.2.1.
   Acyl carrier protein + ATP + Octanoate (n-C8:0) => AMP + Octanoyl-ACP (n-C8:0ACP) + Diphosphate  (cytosol)
   Genes: NZ_AP025240_1_1149

51. Enoyl-[acyl-carrier-protein] reductase (NADPH) (n-C16:1), EC 1.3.1.10
   H+ + NADPH + Trans-3-cis-9-palmitoleoyl-[acyl-carrier protein] => Cis-hexadec-9-enoyl-[acyl-carrier protein] (n-C16:1) + NADP+  (cytosol)
   Genes: NZ_AP025240_1_1977

52. Enoyl-[acyl-carrier-protein] reductase (NADPH) (n-C16:0), EC 1.3.1.10
   H+ + NADPH + Trans-Hexadec-2-enoyl-[acyl-carrier protein] => NADP+ + Palmitoyl-ACP (n-C16:0ACP)  (cytosol)
   Genes: NZ_AP025240_1_1977

53. Enoyl-[acyl-carrier-protein] reductase (NADPH) (n-C14:0), EC 2.3.1.86
   H+ + NADPH + Trans-Tetradec-2-enoyl-[acyl-carrier protein] => Myristoyl-ACP (n-C14:0ACP) + NADP+  (cytosol)
   Genes: NZ_AP025240_1_1977

54. Enoyl-[acyl-carrier-protein] reductase (NADPH) (n-C12:0), EC 2.3.1.86
   H+ + NADPH + Trans-Dodec-2-enoyl-[acyl-carrier protein] => Dodecanoyl-ACP (n-C12:0ACP) + NADP+  (cytosol)
   Genes: NZ_AP025240_1_1977

55. Enoyl-[acyl-carrier-protein] reductase (NADPH) (n-C10:0), EC 2.3.1.86
   H+ + NADPH + Trans-Dec-2-enoyl-[acyl-carrier protein] => Decanoyl-ACP (n-C10:0ACP) + NADP+  (cytosol)
   Genes: NZ_AP025240_1_1977

56. Trans-2-decenoyl-ACP isomerase
   Trans-Dec-2-enoyl-[acyl-carrier protein] <=> Cis-dec-3-enoyl-[acyl-carrier protein] (n-C10:1)  (cytosol)

57. 3-oxoacyl-[acyl-carrier-protein] synthase (n-C12:1), EC 2.3.1.41
   Cis-dec-3-enoyl-[acyl-carrier protein] (n-C10:1) + H+ + Malonyl-[acyl-carrier protein] => 3-oxo-cis-dodec-5-enoyl-[acyl-carrier protein] + Acyl carrier protein + CO2  (cytosol)
   Genes: NZ_AP025240_1_1107 or NZ_AP025240_1_1113 or NZ_AP025240_1_1115 or NZ_AP025240_1_1148 or NZ_AP025240_1_504

58. 3-oxoacyl-[acyl-carrier-protein] reductase (n-C12:1), EC 1.1.1.100
   3-oxo-cis-dodec-5-enoyl-[acyl-carrier protein] + H+ + NADPH => (R)-3-hydroxy-cis-dodec-5-enoyl-[acyl-carrier protein] + NADP+  (cytosol)
   Genes: NZ_AP025240_1_2179 or NZ_AP025240_1_438

59. 3-hydroxyacyl-[acyl-carrier-protein] dehydratase (n-C12:1), EC 4.2.1.61
   (R)-3-hydroxy-cis-dodec-5-enoyl-[acyl-carrier protein] => H2O + Trans-3-cis-5-dodecenoyl-[acyl-carrier protein]  (cytosol)

60. Enoyl-[acyl-carrier-protein] reductase (NADH) (n-C12:1), EC 1.3.1.9
   H+ + NADH + Trans-3-cis-5-dodecenoyl-[acyl-carrier protein] => Cis-dodec-5-enoyl-[acyl-carrier protein] (n-C12:1) + NAD+  (cytosol)
   Genes: NZ_AP025240_1_1977 or NZ_AP025240_1_2791

61. 3-oxoacyl-[acyl-carrier-protein] synthase (n-C14:1), EC 2.3.1.41
   Cis-dodec-5-enoyl-[acyl-carrier protein] (n-C12:1) + H+ + Malonyl-[acyl-carrier protein] => 3-oxo-cis-myristol-7-eoyl-[acyl-carrier protein] + Acyl carrier protein + CO2  (cytosol)
   Genes: NZ_AP025240_1_1107 or NZ_AP025240_1_1113 or NZ_AP025240_1_1115 or NZ_AP025240_1_1148 or NZ_AP025240_1_504

62. 3-oxoacyl-[acyl-carrier-protein] reductase (n-C14:1), EC 1.1.1.100
   3-oxo-cis-myristol-7-eoyl-[acyl-carrier protein] + H+ + NADPH => (R)-3-hydroxy-cis-myristol-7-eoyl-[acyl-carrier protein] + NADP+  (cytosol)
   Genes: NZ_AP025240_1_2179 or NZ_AP025240_1_438

63. 3-hydroxyacyl-[acyl-carrier-protein] dehydratase (n-C14:1), EC 4.2.1.61
   (R)-3-hydroxy-cis-myristol-7-eoyl-[acyl-carrier protein] => H2O + Trans-3-cis-7-myristoleoyl-[acyl-carrier protein]  (cytosol)

64. Enoyl-[acyl-carrier-protein] reductase (NADH) (n-C14:1), EC 1.3.1.9
   H+ + NADH + Trans-3-cis-7-myristoleoyl-[acyl-carrier protein] => NAD+ + Cis-tetradec-7-enoyl-[acyl-carrier protein] (n-C14:1)  (cytosol)
   Genes: NZ_AP025240_1_1977 or NZ_AP025240_1_2791

65. Enoyl-[acyl-carrier-protein] reductase (NADPH) (n-C14:1), EC 1.3.1.10
   H+ + NADPH + Trans-3-cis-7-myristoleoyl-[acyl-carrier protein] => NADP+ + Cis-tetradec-7-enoyl-[acyl-carrier protein] (n-C14:1)  (cytosol)
   Genes: NZ_AP025240_1_1977

66. Enoyl-[acyl-carrier-protein] reductase (NADPH) (n-C12:1), EC 1.3.1.10
   H+ + NADPH + Trans-3-cis-5-dodecenoyl-[acyl-carrier protein] => Cis-dodec-5-enoyl-[acyl-carrier protein] (n-C12:1) + NADP+  (cytosol)
   Genes: NZ_AP025240_1_1977

67. Enoyl-[acyl-carrier-protein] reductase (NADPH) (n-C8:0), EC 2.3.1.86
   H+ + NADPH + Trans-Oct-2-enoyl-[acyl-carrier protein] => NADP+ + Octanoyl-ACP (n-C8:0ACP)  (cytosol)
   Genes: NZ_AP025240_1_1977

68. Enoyl-[acyl-carrier-protein] reductase (NADPH) (n-C6:0), EC 2.3.1.86
   H+ + NADPH + Trans-Hex-2-enoyl-[acyl-carrier protein] => Hexanoyl-ACP (n-C6:0ACP) + NADP+  (cytosol)
   Genes: NZ_AP025240_1_1977

69. Enoyl-[acyl-carrier-protein] reductase (NADPH) (n-C4:0), EC 2.3.1.86
   But-2-enoyl-[acyl-carrier protein] + H+ + NADPH => Butyryl-ACP (n-C4:0ACP) + NADP+  (cytosol)
   Genes: NZ_AP025240_1_1977

70. D-alanine-D-alanine ligase (reversible), EC 6.3.2.4
   2 D-Alanine + ATP <=> ADP + D-Alanyl-D-alanine + H+ + Phosphate  (cytosol)
   Genes: NZ_AP025240_1_749

71. UDP-N-acetylmuramoyl-L-alanyl-D-glutamyl-meso-2,6-diaminopimeloyl-D-alanyl-D-alanine synthetase, EC 6.3.2.10
   D-Alanyl-D-alanine + ATP + UDP-N-acetylmuramoyl-L-alanyl-D-gamma-glutamyl-meso-2,6-diaminopimelate => ADP + H+ + Phosphate + UDP-N-acetylmuramoyl-L-alanyl-D-glutamyl-meso-2,6-diaminopimeloyl-D-alanyl-D-alanine  (cytosol)
   Genes: NZ_AP025240_1_561

72. Phospho-N-acetylmuramoyl-pentapeptide-transferase (meso-2,6-diaminopimelate), EC 2.7.8.13
   Undecaprenyl phosphate + UDP-N-acetylmuramoyl-L-alanyl-D-glutamyl-meso-2,6-diaminopimeloyl-D-alanyl-D-alanine => Undecaprenyl-diphospho-N-acetylmuramoyl-L-alanyl-D-glutamyl-meso-2,6-diaminopimeloyl-D-alanyl-D-alanine + UMP  (cytosol)
   Genes: NZ_AP025240_1_1527

73. UDP-N-acetylglucosamine-N-acetylmuramyl-(pentapeptide)pyrophosphoryl-undecaprenol N-acetylglucosamine transferase, EC 2.4.1.227
   UDP-N-acetyl-D-glucosamine + Undecaprenyl-diphospho-N-acetylmuramoyl-L-alanyl-D-glutamyl-meso-2,6-diaminopimeloyl-D-alanyl-D-alanine => H+ + Undecaprenyl-diphospho-N-acetylmuramoyl-(N-acetylglucosamine)-L-ala-D-glu-meso-2,6-diaminopimeloyl-D-ala-D-ala + UDP  (cytosol)
   Genes: NZ_AP025240_1_1524

74. Ethanolamine ammonia-lyase, EC 4.3.1.7
   Ethanolamine => Acetaldehyde + Ammonium  (cytosol)

75. Fatty-acid-CoA ligase (decanoate transport via vectoral Co-A coupling)
   ATP [cytosol] + CoA [cytosol] + Decanoate (n-C10:0) [periplasm] + H+ [periplasm] => AMP [cytosol] + Decanoyl-CoA (n-C10:0CoA) [cytosol] + H+ [cytosol] + Diphosphate [cytosol]
   Genes: NZ_AP025240_1_2723 or NZ_AP025240_1_3158

76. Fatty-acid-CoA thioesterase (decanoate), EC 3.1.2.2
   Decanoyl-CoA (n-C10:0CoA) + H2O => CoA + Decanoate (n-C10:0) + H+  (cytosol)

77. Fatty-acid-CoA ligase (dodecanoate transport via vectoral Co-A coupling)
   ATP [cytosol] + CoA [cytosol] + Dodecanoate (n-C12:0) [periplasm] + H+ [periplasm] => AMP [cytosol] + Dodecanoyl-CoA (n-C12:0CoA) [cytosol] + H+ [cytosol] + Diphosphate [cytosol]
   Genes: NZ_AP025240_1_2723 or NZ_AP025240_1_3158

78. Fatty-acid-CoA thioesterase (dodecanoate), EC 3.1.2.2
   Dodecanoyl-CoA (n-C12:0CoA) + H2O => CoA + Dodecanoate (n-C12:0) + H+  (cytosol)

79. Fatty-acid-CoA ligase (tetradecanoate transport via vectoral Co-A coupling)
   ATP [cytosol] + CoA [cytosol] + H+ [periplasm] + Tetradecanoate (n-C14:0) [periplasm] => AMP [cytosol] + H+ [cytosol] + Diphosphate [cytosol] + Tetradecanoyl-CoA (n-C14:0CoA) [cytosol]
   Genes: NZ_AP025240_1_2723 or NZ_AP025240_1_3158

80. Fatty-acid-CoA thioesterase (tetradecanoate), EC 3.1.2.2
   H2O + Tetradecanoyl-CoA (n-C14:0CoA) => CoA + H+ + Tetradecanoate (n-C14:0)  (cytosol)

81. Fatty-acid-CoA ligase (tetradecenoate transport via vectoral Co-A coupling)
   ATP [cytosol] + CoA [cytosol] + H+ [periplasm] + Tetradecenoate (n-C14:1) [periplasm] => AMP [cytosol] + H+ [cytosol] + Diphosphate [cytosol] + Tetradecenoyl-CoA (n-C14:1CoA) [cytosol]
   Genes: NZ_AP025240_1_2723 or NZ_AP025240_1_3158

82. Fatty-acid-CoA thioesterase (tetradecenoate)
   H2O + Tetradecenoyl-CoA (n-C14:1CoA) => CoA + H+ + Tetradecenoate (n-C14:1)  (cytosol)

83. Fatty-acid-CoA ligase (hexadecanoate transport via vectoral Co-A coupling)
   ATP [cytosol] + CoA [cytosol] + H+ [periplasm] + Hexadecanoate (n-C16:0) [periplasm] => AMP [cytosol] + H+ [cytosol] + Palmitoyl-CoA (n-C16:0CoA) [cytosol] + Diphosphate [cytosol]
   Genes: NZ_AP025240_1_2723 or NZ_AP025240_1_3158

84. Fatty-acid-CoA thioesterase (hexadecanoate), EC 3.1.2.22
   H2O + Palmitoyl-CoA (n-C16:0CoA) => CoA + H+ + Hexadecanoate (n-C16:0)  (cytosol)

85. Fatty-acid-CoA ligase (hexadecenoate transport via vectoral Co-A coupling)
   ATP [cytosol] + CoA [cytosol] + H+ [periplasm] + Hexadecenoate (n-C16:1) [periplasm] => AMP [cytosol] + H+ [cytosol] + Hexadecenoyl-CoA (n-C16:1CoA) [cytosol] + Diphosphate [cytosol]
   Genes: NZ_AP025240_1_2723 or NZ_AP025240_1_3158

86. Fatty-acid-CoA thioesterase (hexadecenoate)
   H2O + Hexadecenoyl-CoA (n-C16:1CoA) => CoA + H+ + Hexadecenoate (n-C16:1)  (cytosol)

87. Fatty-acid-CoA ligase (octadecanoate transport via vectoral Co-A coupling)
   ATP [cytosol] + CoA [cytosol] + H+ [periplasm] + Octadecanoate (n-C18:0) [periplasm] => AMP [cytosol] + H+ [cytosol] + Diphosphate [cytosol] + Stearoyl-CoA (n-C18:0CoA) [cytosol]
   Genes: NZ_AP025240_1_2723 or NZ_AP025240_1_3158

88. Fatty-acid-CoA thioesterase (octadecanoate), EC 3.1.2.2
   H2O + Stearoyl-CoA (n-C18:0CoA) => CoA + H+ + Octadecanoate (n-C18:0)  (cytosol)

89. Fatty-acid-CoA ligase (octadecenoate transport via vectoral Co-A coupling)
   ATP [cytosol] + CoA [cytosol] + H+ [periplasm] + Octadecenoate (n-C18:1) [periplasm] => AMP [cytosol] + H+ [cytosol] + Octadecenoyl-CoA (n-C18:1CoA) [cytosol] + Diphosphate [cytosol]
   Genes: NZ_AP025240_1_2723 or NZ_AP025240_1_3158

90. Fatty-acid-CoA thioesterase (octadecenoate)
   H2O + Octadecenoyl-CoA (n-C18:1CoA) => CoA + H+ + Octadecenoate (n-C18:1)  (cytosol)

91. Fatty-acid-CoA ligase (hexanoate transport via vectoral Co-A coupling)
   ATP [cytosol] + CoA [cytosol] + H+ [periplasm] + Hexanoate (n-C6:0) [periplasm] => AMP [cytosol] + H+ [cytosol] + Hexanoyl-CoA (n-C6:0CoA) [cytosol] + Diphosphate [cytosol]
   Genes: NZ_AP025240_1_2723 or NZ_AP025240_1_3158

92. Fatty-acid-CoA thioesterase (hexanoate)
   H2O + Hexanoyl-CoA (n-C6:0CoA) => CoA + H+ + Hexanoate (n-C6:0)  (cytosol)

93. Fatty-acid-CoA ligase (octanoate transport via vectoral Co-A coupling)
   ATP [cytosol] + CoA [cytosol] + H+ [periplasm] + Octanoate (n-C8:0) [periplasm] => AMP [cytosol] + H+ [cytosol] + Octanoyl-CoA (n-C8:0CoA) [cytosol] + Diphosphate [cytosol]
   Genes: NZ_AP025240_1_2723 or NZ_AP025240_1_3158

94. Fatty-acid-CoA thioesterase (octanoate)
   H2O + Octanoyl-CoA (n-C8:0CoA) => CoA + H+ + Octanoate (n-C8:0)  (cytosol)

95. Glucosamine-1-phosphate N-acetyltransferase, EC 2.3.1.157
   Acetyl-CoA + D-Glucosamine 1-phosphate => N-Acetyl-D-glucosamine 1-phosphate + CoA + H+  (cytosol)

96. UDP-N-acetylglucosamine diphosphorylase, EC 2.7.7.23
   N-Acetyl-D-glucosamine 1-phosphate + H+ + UTP => Diphosphate + UDP-N-acetyl-D-glucosamine  (cytosol)

97. UDP-N-acetylglucosamine 1-carboxyvinyltransferase, EC 2.5.1.7
   Phosphoenolpyruvate + UDP-N-acetyl-D-glucosamine => Phosphate + UDP-N-acetyl-3-O-(1-carboxyvinyl)-D-glucosamine  (cytosol)
   Genes: NZ_AP025240_1_1676

98. UDP-N-acetylenolpyruvoylglucosamine reductase, EC 1.3.1.98
   H+ + NADPH + UDP-N-acetyl-3-O-(1-carboxyvinyl)-D-glucosamine => NADP+ + UDP-N-acetylmuramate  (cytosol)
   Genes: NZ_AP025240_1_2140

99. UDP-N-acetylmuramoyl-L-alanine synthetase, EC 6.3.2.8
   L-Alanine + ATP + UDP-N-acetylmuramate => ADP + H+ + Phosphate + UDP-N-acetylmuramoyl-L-alanine  (cytosol)
   Genes: NZ_AP025240_1_1523

100. UDP-N-acetylmuramoyl-L-alanyl-D-glutamate synthetase, EC 6.3.2.9
   ATP + D-Glutamate + UDP-N-acetylmuramoyl-L-alanine => ADP + H+ + Phosphate + UDP-N-acetylmuramoyl-L-alanyl-D-glutamate  (cytosol)
   Genes: NZ_AP025240_1_1526

101. UDP-N-acetylmuramoyl-L-alanyl-D-glutamyl-meso-2,6-diaminopimelate synthetase, EC 6.3.2.13
   Meso-2,6-Diaminoheptanedioate + ATP + UDP-N-acetylmuramoyl-L-alanyl-D-glutamate => ADP + H+ + Phosphate + UDP-N-acetylmuramoyl-L-alanyl-D-gamma-glutamyl-meso-2,6-diaminopimelate  (cytosol)
   Genes: NZ_AP025240_1_1528

102. Alpha-D-glucose cytidylyltransferase, EC 2.7.7.33
   CTP + D-Glucose 1-phosphate + H+ <=> Diphosphate + CDP-glucose  (cytosol)

103. CDP glucose 4 6 dehydratase, EC 4.2.1.45
   CDP-glucose => H2O + CDP-4-dehydro-6-deoxy-D-glucose  (cytosol)

104. CDP 4 dehydro 6 deoxyglucose reductase
   H+ + NADH + CDP-4-dehydro-6-deoxy-D-glucose => H2O + NAD+ + CDP-4-dehydro-3-6-dideoxy-D-glucose  (cytosol)

105. CDP abequose synthase
   H+ + NADH + CDP-4-dehydro-3-6-dideoxy-D-glucose => NAD+ + CDP-abequose  (cytosol)

106. Abequosyl transferase
   CDP-abequose + Undecaprenyl diphosphate galactose-rhamnose-mannose => CDP + H+ + Undecaprenyl diphosphate galactose-rhamnose-mannose-abequose  (cytosol)

107. O-antigen Acetyl-Transferase
   Acetyl-CoA + Undecaprenyl diphosphate galactose-rhamnose-mannose-abequose => CoA + Undecaprenyl diphosphate galactose-rhamnose-mannose-abequose-acetyl  (cytosol)

108. Glucose-1-phosphate thymidylyltransferase, EC 2.7.7.24
   DTTP + D-Glucose 1-phosphate + H+ => DTDPglucose + Diphosphate  (cytosol)
   Genes: NZ_AP025240_1_2412 or NZ_AP025240_1_3921 or NZ_AP025240_1_3942

109. DTDPglucose 4,6-dehydratase, EC 4.2.1.46
   DTDPglucose => DTDP-4-dehydro-6-deoxy-D-glucose + H2O  (cytosol)
   Genes: NZ_AP025240_1_2415 or NZ_AP025240_1_299 or NZ_AP025240_1_3941

110. DTDP-4-dehydrorhamnose 3,5-epimerase, EC 5.1.3.13
   DTDP-4-dehydro-6-deoxy-D-glucose => DTDP-4-dehydro-6-deoxy-L-mannose  (cytosol)
   Genes: NZ_AP025240_1_2413 or NZ_AP025240_1_3922

111. DTDP-4-dehydrorhamnose reductase, EC 1.1.1.133
   DTDP-4-dehydro-6-deoxy-L-mannose + H+ + NADPH => DTDP-L-rhamnose + NADP+  (cytosol)
   Genes: NZ_AP025240_1_2414 or NZ_AP025240_1_88

112. Rhamnosyl transferase
   DTDP-L-rhamnose + Undecaprenyl diphosphate galactose => DTDP + H+ + Undecaprenyl diphosphate galactose-rhamnose  (cytosol)

113. Mannosyl transferase
   GDP-D-mannose + Undecaprenyl diphosphate galactose-rhamnose => GDP + H+ + Undecaprenyl diphosphate galactose-rhamnose-mannose  (cytosol)

114. UTP-glucose-1-phosphate uridylyltransferase (irreversible), EC 2.7.7.9
   D-Glucose 1-phosphate + H+ + UTP => Diphosphate + UDPglucose  (cytosol)

115. UDPglucose 6-dehydrogenase, EC 1.1.1.22
   H2O + 2 NAD+ + UDPglucose => 3 H+ + 2 NADH + UDP-D-glucuronate  (cytosol)
   Genes: NZ_AP025240_1_3255 or NZ_AP025240_1_348

116. Glutamine-fructose-6-phosphate transaminase, EC 2.6.1.16
   D-Fructose 6-phosphate + L-Glutamine => D-Glucosamine 6-phosphate + L-Glutamate  (cytosol)
   Genes: NZ_AP025240_1_3975

117. Glutamate racemase, EC 5.1.1.3
   D-Glutamate <=> L-Glutamate  (cytosol)
   Genes: NZ_AP025240_1_987

118. Myo-inositol 1-phosphatase, EC 3.1.3.25
   H2O + 1D-myo-Inositol 1-phosphate => Myo-Inositol + Phosphate  (cytosol)
   Genes: NZ_AP025240_1_3400

119. Undecaprenyl-diphosphatase
   H2O + Undecaprenyl diphosphate => H+ + Phosphate + Undecaprenyl phosphate  (cytosol)
   Genes: NZ_AP025240_1_1269 or NZ_AP025240_1_1336

120. Undecaprenol-phosphate galactosephosphotransferase
   2 H+ + Undecaprenyl phosphate + UDPgalactose => UMP + Undecaprenyl diphosphate galactose  (cytosol)

121. Undecaprenyl phosphate 4-amino-4-deoxy L-arabinose synthase
   Undecaprenyl phosphate + Uridine 5''-diphospho-{beta}-4-deoxy-4-amino-L-arabinose => Undecaprenyl phosphate-4-amino-4-deoxy-L-arabinose + UDP  (cytosol)
   Genes: NZ_AP025240_1_2626

122. Undecaprenyl-diphosphatase (periplasm)
   H2O + Undecaprenyl diphosphate => H+ + Phosphate + Undecaprenyl phosphate  (extracellular space)
   Genes: NZ_AP025240_1_1269

123. GDP-mannose mannosyl hydrolase
   GDP-D-mannose + H2O => GDP + H+ + D-Mannose  (cytosol)

124. GDP-mannose phyrophosphatase, EC 3.6.1.21
   GDP-D-mannose + H2O => GMP + 2 H+ + D-Mannose 1-phosphate  (cytosol)

125. Mannose-1-phosphate guanylyltransferase (GDP), EC 2.7.7.22
   GDP + H+ + D-Mannose 1-phosphate => GDP-D-mannose + Phosphate  (cytosol)
   Genes: NZ_AP025240_1_1566 or NZ_AP025240_1_2643 or NZ_AP025240_1_3919

Genes: NZ_AP025240_1_2179, NZ_AP025240_1_438, NZ_AP025240_1_1107, NZ_AP025240_1_1113, NZ_AP025240_1_1115, NZ_AP025240_1_1148, NZ_AP025240_1_504, NZ_AP025240_1_1149, NZ_AP025240_1_749, NZ_AP025240_1_1977, NZ_AP025240_1_2791, NZ_AP025240_1_2723, NZ_AP025240_1_3158, NZ_AP025240_1_2412, NZ_AP025240_1_3921, NZ_AP025240_1_3942, NZ_AP025240_1_3975, NZ_AP025240_1_987, NZ_AP025240_1_1566, NZ_AP025240_1_2643, NZ_AP025240_1_3919, NZ_AP025240_1_3400, NZ_AP025240_1_1527, NZ_AP025240_1_2413, NZ_AP025240_1_3922, NZ_AP025240_1_2414, NZ_AP025240_1_88, NZ_AP025240_1_2415, NZ_AP025240_1_299, NZ_AP025240_1_3941, NZ_AP025240_1_1528, NZ_AP025240_1_1676, NZ_AP025240_1_1524, NZ_AP025240_1_1526, NZ_AP025240_1_1523, NZ_AP025240_1_2140, NZ_AP025240_1_1269, NZ_AP025240_1_1336, NZ_AP025240_1_3255, NZ_AP025240_1_348, NZ_AP025240_1_561, NZ_AP025240_1_2626

Subsystem: Cell Envelope Biosynthesis